One subsystem of S90_minglc_871_04-11-2021 (andreas-wagner-uzh/community-assembly-2022), a genome-scale metabolic model of an organism or community that the file does not name: 3 reactions.
The model file names no subsystems; reactions are grouped by the subsystem or pathway that their identifiers have in BiGG, VMH, KEGG or MetaCyc, so a group may be only a fragment of its pathway.

- NADPH + H+ + h2mb4p → H2O + NADP + dmpp in the cytosol. dimethyallyl diphosphate:NADP+ oxidoreductase, no gene assigned.
- 2 NADPH + 2 H+ + HMG-CoA → 2 NADP + CoA + Mevalonic acid in the cytosol. (R)-Mevalonate:NADP+ oxidoreductase (CoA acylating), no gene assigned.
- 2 NAD + CoA + Mevalonic acid ⇌ 2 NADH + 2 H+ + HMG-CoA in the cytosol. (R)-Mevalonate:NAD+ oxidoreductase (CoA-acetylating), no gene assigned.

Subsystem: Terpenoid backbone biosynthesis